# Cardiolipin Biosynthesis CL(13:0/i-14:0/i-17:0/i-18:0) (SMP0197673)

Organism: Homo sapiens
Category: Metabolite Pathway / Metabolic

## Summary
Cardiolipin (CL) is an important component of the inner mitochondrial membrane where it constitutes about 20% of the total lipid composition. It is essential for the optimal function of numerous enzymes that are involved in mitochondrial energy metabolism (Wikipedia). Cardiolipin biosynthesis occurs mainly in the mitochondria, but there also exists an alternative synthesis route for CDP-diacylglycerol that takes place in the endoplasmic reticulum. This second route may supplement this pathway. All membrane-localized enzymes are coloured dark green in the image. First, dihydroxyacetone phosphate (or glycerone phosphate) from glycolysis is used by the cytosolic enzyme glycerol-3-phosphate dehydrogenase [NAD(+)] to synthesize sn-glycerol 3-phosphate. Second, the mitochondrial outer membrane enzyme glycerol-3-phosphate acyltransferase esterifies an acyl-group to the sn-1 position of sn-glycerol 3-phosphate to form 1-acyl-sn-glycerol 3-phosphate (lysophosphatidic acid or LPA). Third, the enzyme 1-acyl-sn-glycerol-3-phosphate acyltransferase converts LPA into phosphatidic acid (PA or 1,2-diacyl-sn-glycerol 3-phosphate) by esterifying an acyl-group to the sn-2 position of the glycerol backbone. PA is then transferred to the inner mitochondrial membrane to continue cardiolipin synthesis. Fourth, magnesium-dependent phosphatidate cytidylyltransferase catalyzes the conversion of PA into CDP-diacylglycerol. Fifth, CDP-diacylglycerol--glycerol-3-phosphate 3-phosphatidyltransferase synthesizes phosphatidylglycerophosphate (PGP). Sixth, phosphatidylglycerophosphatase and protein-tyrosine phosphatase dephosphorylates PGP to form phosphatidylglycerol (PG). Last, cardiolipin synthase catalyzes the synthesis of cardiolipin by transferring a phosphatidyl group from a second CDP-diacylglycerol to PG. It requires a divalent metal cation cofactor.

## Reactions among these elements
1. Dihydroxyacetone phosphate + NADH => Glycerol 3-phosphate + NAD; enzyme: Glycerol-3-phosphate dehydrogenase [NAD(+)], cytoplasmic (GPD1)

## Proteins
Glycerol-3-phosphate dehydrogenase [NAD(+)], cytoplasmic (GPD1, P21695); 1-Acyl-sn-glycerol-3-phosphate acyltransferase epsilon (AGPAT5, Q9NUQ2); Phosphatidate cytidylyltransferase 2 (CDS2, O95674); CDP-diacylglycerol--glycerol-3-phosphate 3-phosphatidyltransferase, mitochondrial (PGS1, Q32NB8); Phosphatidylglycerophosphatase and protein-tyrosine phosphatase 1 (PTPMT1, Q8WUK0); Cardiolipin synthase (CRLS1, Q9UJA2); Glycerol-3-phosphate acyltransferase

## Genes in the diagram
GPAM

## Metabolites
CDP-DG(i-17:0/i-18:0); Coenzyme A; Cytidine monophosphate; Cytidine triphosphate; Dihydroxyacetone phosphate; Glycerol 3-phosphate; Hydrogen Ion; Isotetradecanoyl-CoA; NAD; NADH; PG(16:0/16:0); Phosphate; Pyrophosphate; Tridecanoyl-CoA; Water

## References
PMID 16678169, PMID 21173190, PMID 22409430, PMID 18238778, PMID 16460752, PMID 24549054, PMID 7772607, PMID 14702039, PMID 17974005